Cardiolipin Biosynthesis CL(10:0/20:0/20:0/20:0) (PW005811)

Organism: Saccharomyces cerevisiae S288C
Source: YMDB

Reactions of these enzymes among the pathway's metabolites
1. PA(10:0/20:0) + Hydrogen Ion + Cytidine triphosphate => Pyrophosphate + CDP-DG(10:0/20:0); enzyme: Phosphatidate cytidylyltransferase (CDS1), Phosphatidate cytidylyltransferase, mitochondrial (TAM41)
2. CDP-DG(10:0/20:0) + Glycerol 3-phosphate => PGP(10:0/20:0) + Hydrogen Ion + Cytidine monophosphate; enzyme: CDP-diacylglycerol--glycerol-3-phosphate 3-phosphatidyltransferase (PGS1)
3. PGP(10:0/20:0) + Water => Phosphate + PG(10:0/20:0); enzyme: Phosphatidylglycerophosphatase GEP4, mitochondrial (GEP4)
4. PG(10:0/20:0) + CDP-DG(20:0/20:0) => Cytidine monophosphate + Hydrogen Ion + CL(10:0/20:0/20:0/20:0); enzyme: Cardiolipin synthase (CRD1)
5. CL(10:0/20:0/20:0/20:0) => 1-MLCL(0:0/10:0/20:0/20:0); enzyme: Cld1p (N1P9W4)
6. 2-MLCL(10:0/20:0/20:0/0:0) => CL(10:0/20:0/20:0/20:0); enzyme: Taz1p (N1NWI7)

Proteins
Probable 1-acyl-sn-glycerol-3-phosphate acyltransferase (SLC1, YDL052C, P33333); Glycerol-3-phosphate O-acyltransferase 1 (GPT1, YBL011W, P32784); Glycerol-3-phosphate O-acyltransferase 2 (GPT2, YKR067W, P36148); Lysophospholipid acyltransferase (ALE1, YOR175C, Q08548); CDP-diacylglycerol--glycerol-3-phosphate 3-phosphatidyltransferase (PGS1, YCL004W, P25578); Phosphatidate cytidylyltransferase (CDS1, YBR029C, P38221); Cardiolipin synthase (CRD1, YDL142C, Q07560); Lipase 5 (TGL5, YOR081C, Q12043); Lipase 4 (TGL4, YKR089C, P36165); Phosphatidylglycerophosphatase GEP4, mitochondrial (GEP4, YHR100C, P38812); Taz1p (N1NWI7); Cld1p (N1P9W4); Mitochondrial distribution and morphology protein 35 (MDM35, YKL053C-A, O60200); Mitochondrial distribution and morphology protein 10 (MDM10, YAL010C, P18409); Maintenance of mitochondrial morphology protein 1 (MMM1, YLL006W, P41800); Mitochondrial distribution and morphology protein 34 (MDM34, YGL219C, P53083); Phosphatidate cytidylyltransferase, mitochondrial (TAM41, YGR046W, P53230); Protein UPS1, mitochondrial (UPS1, YLR193C, Q05776); Lysophosphatidic acid:oleoyl-CoA acyltransferase 1 (LOA1, YPR139C, Q06508); Mitochondrial distribution and morphology protein 12 (MDM12, YOL009C, Q92328)

Metabolites
Coenzyme A; Glycerol 3-phosphate; Pyrophosphate; LPA(16:0/0:0); Cytidine triphosphate; Palmityl-CoA; Dihydroxyacetone phosphate; Cytidine monophosphate; NADPH; NADP; hexadec-2-enoyl-CoA; palmitoyl-CoA; hydron; water; phosphate; PA(16:0/16:1(9Z)); CL(10:0/20:0/20:0/20:0); 1-MLCL(0:0/10:0/20:0/20:0); 2-MLCL(10:0/20:0/20:0/0:0); CDP-DG(10:0/20:0); CDP-DG(20:0/20:0); PA(10:0/20:0); PGP(10:0/20:0); PG(10:0/20:0); Glycerone phosphate